Pantothenate and CoA biosynthesis in Faucicola osloensis
Subsystem of 34062.31 (emmamglass/PATHGENN), a genome-scale metabolic model of Faucicola osloensis. It holds 12 reactions and 11 genes.
The model file names no subsystems; reactions are grouped by the subsystem or pathway that their identifiers have in BiGG, VMH, KEGG or MetaCyc, so a group may be only a fragment of its pathway.
Identifiers like mos:AXE82_00250 are KEGG genes, often of other species, which seem to stand in for this genome's matching genes.

- CoA + apo-ACP ⇌ Adenosine 3-5-bisphosphate + ACP in the cytosol. CoA:apo-[acyl-carrier-protein] pantetheinephosphotransferase (EC 2.7.8.-, 2.7.8.7), encoded by mos:AXE82_00250.
- Pantoate + NADP ⇌ 2-Dehydropantoate + NADPH + H+ in the cytosol. (R)-Pantoate:NADP+ 2-oxidoreductase (EC 1.1.1.169), encoded by mos:AXE82_08955.
- Pantetheine + ATP ⇌ Phosphopantetheine + ADP + H+ in the cytosol. ATP:pantothenate 4'-phosphotransferase (EC 2.7.1.33, 2.7.1.34), encoded by mos:AXE82_04180.
- Phosphopantetheine + ATP → Dephospho-CoA + PPi in the cytosol. Pantetheine-Phosphate Adenylyltransferase (EC 2.7.7.3), encoded by mos:AXE82_09845 or mgos:DIU38_013430.
- ATP + Dephospho-CoA → ADP + CoA + H+ in the cytosol. Dephospho-Coa Kinase (EC 2.7.1.24), encoded by apag:EIA51_08545.
- PAN + ATP ⇌ ADP + H+ + 4-phosphopantothenate in the cytosol. ATP:pantothenate 4'-phosphotransferase (EC 2.7.1.33), encoded by mos:AXE82_04180.
- 4-phosphopantothenate + CTP + L-Cysteine → PPi + CMP + 2 H+ + (R)-4'-Phosphopantothenoyl-L-cysteine in the cytosol. (R)-4'-Phosphopantothenate:L-Cysteine Ligase (EC 6.3.2.5), encoded by mos:AXE82_04245.
- (R)-4'-Phosphopantothenoyl-L-cysteine + H+ → CO2 + Phosphopantetheine in the cytosol. N-[(R)-4'-Phosphopantothenoyl]-L-cysteine carboxy-lyase (EC 4.1.1.36), encoded by mos:AXE82_04245.
- N-Pantothenoylcysteine + ATP ⇌ ADP + H+ + (R)-4'-Phosphopantothenoyl-L-cysteine in the cytosol. ATP:pantothenate 4'-phosphotransferase (EC 2.7.1.33), encoded by mos:AXE82_04180.
- 2 Pyruvate + H+ → CO2 + ALCTT in the cytosol. Acetolactate Synthase (EC 2.2.1.6), encoded by mos:AXE82_00745 or mos:AXE82_00740.
- ALCTT + NADPH + H+ ⇌ NADP + 2,3-Dihydroxy-isovalerate in the cytosol. 2,3-Dihydroxy-3-Methylbutanoate:Nadp+ Oxidoreductase (Isomerizing) (EC 1.1.1.86), encoded by mos:AXE82_00750.
- 2,3-Dihydroxy-isovalerate → H2O + 3-Methyl-2-oxobutanoate in the cytosol. 2,3-Dihydroxy-3-methylbutanoate hydro-lyase (EC 4.2.1.9), encoded by mos:AXE82_02560.

Genes: mos:AXE82_00250, mos:AXE82_08955, mos:AXE82_09845, mgos:DIU38_013430, mos:AXE82_02560, mos:AXE82_00750, apag:EIA51_08545, mos:AXE82_04245, mos:AXE82_04180, mos:AXE82_00745, mos:AXE82_00740